AGORA 1.03 Shigella dysenteriae Sd197: Nucleotide interconversion
Organism: Shigella dysenteriae Sd197
85 reactions and 49 genes.

1. 2,3-Cyclic UMP 3-nucleotidohydrolase (23PDE2)
   2,3-cyclic UMP(1-) + Water -> 3-UMP(2-) + proton  (cytosol)
   Genes: g.231.peg.4971

2. 2,3-Cyclic CMP 3-nucleotidohydrolase (23PDE4)
   2,3-Cyclic CMP + Water -> 3-cmp + proton  (cytosol)
   Genes: g.231.peg.4971

3. 2,3-Cyclic AMP 3-nucleotidohydrolase (23PDE7)
   2,3-Cyclic AMP + Water -> 3-AMP(2-) + proton  (cytosol)
   Genes: g.231.peg.4971

4. 2,3-Cyclic GMP 3-nucleotidohydrolase (23PDE9)
   2,3-Cyclic GMP + Water -> 3-GMP + proton  (cytosol)
   Genes: g.231.peg.4971

5. deoxycytidine kinase (ADAD)
   ATP + Deoxycytidine <-> ADP + dCMP + proton  (cytosol)

6. Cytidylate Kinase (dCMP) (CYTK2), EC 2.7.4.13, 2.7.4.14, 2.7.4.25
   ATP + dCMP <-> ADP + dCDP  (cytosol)
   Genes: g.231.peg.2573

7. adenylate kinase (dCTP) (ADK8)
   AMP + dCTP <-> ADP + dCDP  (cytosol)
   Genes: 300267.13.peg.528

8. Nucleoside-Diphosphate Kinase (ATP:dCDP) (NDPK7), EC 2.7.4.6
   ATP + dCDP <-> ADP + dCTP  (cytosol)
   Genes: g.231.peg.2764

9. dCTP deaminase (DCTPD), EC 3.5.4.13
   dCTP + Water + proton -> dUTP + Ammonium  (cytosol)
   Genes: g.231.peg.1663

10. adenylate kinase (dUTP) (ADK11)
   AMP + dUTP <-> ADP + dUDP  (cytosol)
   Genes: 300267.13.peg.528

11. Nucleoside-Diphosphate Kinase (ATP:dUDP) (NDPK6), EC 2.7.4.6
   ATP + dUDP <-> ADP + dUTP  (cytosol)
   Genes: g.231.peg.2764

12. ATP:dUMP Phosphotransferase (URIDK3)
   ATP + dUMP <-> ADP + dUDP  (cytosol)
   Genes: g.231.peg.4630

13. Adenylate Kinase (ADK1), EC 2.7.4.3
   AMP + ATP <-> 2 ADP  (cytosol)
   Genes: 300267.13.peg.528

14. Adentylate Kinase (GTP) (ADK3), EC 2.7.4.10, 2.7.4.4
   AMP + GTP <-> ADP + GDP  (cytosol)
   Genes: 300267.13.peg.528

15. Adenylate Cyclase (ADNCYC), EC 4.6.1.1
   ATP -> 3,5-cyclic AMP(1-) + Diphosphate  (cytosol)
   Genes: (g.231.peg.3982 or g.231.peg.4492) or (g.231.peg.4492 or g.231.peg.3982)

16. 3, 5-Cyclic-Nucleotide Phosphodiesterase (PDE1), EC 3.1.4.17, 3.1.4.53
   3,5-cyclic AMP(1-) + Water -> AMP + proton  (cytosol)
   Genes: g.231.peg.3442

17. ADPribose Diphosphatase (ADPRDP), EC 3.6.1.13
   ADPribose + Water -> AMP + 2 proton + alpha-D-Ribose 5-phosphate  (cytosol)
   Genes: g.231.peg.3023

18. Adenylyl-Selenate Kinase (ADSELK), EC 2.7.1.25
   Adenylylselenate + ATP -> 3-Phosphoadenylylselenate + ADP + proton  (cytosol)
   Genes: 300267.13.peg.3541

19. AMP nucleosidase (AMPN), EC 3.2.2.4
   AMP + Water -> Adenine + alpha-D-Ribose 5-phosphate  (cytosol)
   Genes: g.231.peg.1275

20. adenine deaminase (ADD), EC 3.5.4.2
   Adenine + Water + proton -> Hypoxanthine + Ammonium  (cytosol)
   Genes: g.231.peg.4958

21. Purine-Nucleoside Phosphorylase (Adenosine) (PUNP1), EC 2.4.2.1
   Adenosine + hydrogenphosphate <-> Adenine + alpha-D-Ribose 1-phosphate  (cytosol)
   Genes: g.231.peg.5146

22. Purine-Nucleoside Phosphorylase (Xanthosine) (PUNP7), EC 2.4.2.-, 2.4.2.1
   hydrogenphosphate + xanthosine <-> alpha-D-Ribose 1-phosphate + Xanthine  (cytosol)
   Genes: g.231.peg.5146

23. Ap4A hydrolase (AP4AH), EC 3.6.1.41
   P(1),P(4)-bis(5-adenosyl) tetraphosphate(4-) + Water -> 2 ADP + 2 proton  (cytosol)
   Genes: g.231.peg.5652

24. 3, 5-Bisphosphate Nucleotidase (BPNT), EC 3.1.3.7, 3.1.3.97
   Water + adenosine 3,5-bismonophosphate(4-) -> AMP + hydrogenphosphate  (cytosol)
   Genes: g.231.peg.4652

25. ATPcytidine 5-Phosphotransferase (CYTDK1), EC 2.7.1.213, 2.7.1.48
   ATP + Cytidine -> ADP + CMP + proton  (cytosol)
   Genes: g.231.peg.1616 or g.231.peg.2407

26. cytidine kinase (GTP) (CYTDK2), EC 2.7.1.213, 2.7.1.48
   Cytidine + GTP -> CMP + GDP + proton  (cytosol)
   Genes: g.231.peg.1616 or g.231.peg.2407

27. Cytidylate Kinase (CMP) (CYTK1), EC 2.7.4.14, 2.7.4.25
   ATP + CMP <-> ADP + CDP  (cytosol)
   Genes: g.231.peg.2573

28. adenylate kinase (CTP) (ADK5)
   AMP + CTP <-> ADP + CDP  (cytosol)
   Genes: 300267.13.peg.528

29. Nucleoside-Diphosphate Kinase (ATP:CDP) (NDPK3), EC 2.7.4.6
   ATP + CDP <-> ADP + CTP  (cytosol)
   Genes: g.231.peg.2764

30. dCTP deaminase (DCTPD2), EC 3.5.4.13
   CTP + Water + proton -> Ammonium + UTP  (cytosol)
   Genes: g.231.peg.1663

31. CTP Synthase (NH3) (CTPS1), EC 6.3.4.2
   ATP + Ammonium + UTP -> ADP + CTP + 2 proton + hydrogenphosphate  (cytosol)
   Genes: g.231.peg.2366 or g.231.peg.3948

32. ribonucleoside-triphosphate reductase (CTP) (RNTR3), EC 1.17.4.2
   CTP + Reduced thioredoxin -> dCTP + Water + Oxidized thioredoxin  (cytosol)
   Genes: g.231.peg.4380

33. UTPcytidine 5-phosphotransferase (CYTDK4)
   Cytidine + UTP -> CMP + proton + UDP  (cytosol)
   Genes: g.231.peg.1616 or g.231.peg.2407

34. Nucleoside-Diphosphate Kinase (ATP:UDP) (NDPK2), EC 2.7.4.6
   ATP + UDP <-> ADP + UTP  (cytosol)
   Genes: 300267.13.peg.3272

35. ribonucleoside-triphosphate reductase (UTP) (RNTR4), EC 1.17.4.2
   Reduced thioredoxin + UTP -> dUTP + Water + Oxidized thioredoxin  (cytosol)
   Genes: g.231.peg.4380

36. Uridine triphosphate:AMP phosphotransferase (UTPATPT)
   AMP + UTP <-> ADP + UDP  (cytosol)
   Genes: 300267.13.peg.528

37. Ribonucleoside-Diphosphate Reductase (CDP) (RNDR3), EC 1.17.4.1
   CDP + Reduced thioredoxin -> dCDP + Water + Oxidized thioredoxin  (cytosol)
   Genes: g.231.peg.2909 or (g.231.peg.2534 and g.231.peg.2585 and g.231.peg.2109) or g.231.peg.2494

38. Deoxyuridine Kinase (ATP:Deoxyuridine) (DURIK1), EC 2.7.1.145, 2.7.1.21
   ATP + Deoxyuridine -> ADP + dUMP + proton  (cytosol)
   Genes: g.231.peg.100

39. Thymidylate Synthase (TMDS), EC 2.1.1.45
   dUMP + 5,10-Methylenetetrahydrofolate -> 7,8-Dihydrofolate + dTMP  (cytosol)
   Genes: g.231.peg.2500

40. DTMP Kinase (DTMPK), EC 2.7.4.12, 2.7.4.13, 2.7.4.9
   ATP + dTMP -> ADP + dTDP  (cytosol)
   Genes: g.231.peg.1150

41. adenylate kinase (dTTP) (ADK10)
   AMP + dTTP <-> ADP + dTDP  (cytosol)
   Genes: 300267.13.peg.528

42. Nucleoside-Diphosphate Kinase (ATP:dTDP) (NDPK4), EC 2.7.4.6
   ATP + dTDP <-> ADP + dTTP  (cytosol)
   Genes: g.231.peg.2764

43. Deoxyuridine Phosphorylase (DURIPP), EC 2.4.2.1, 2.4.2.2, 2.4.2.3
   Deoxyuridine + hydrogenphosphate <-> 2-Deoxy-D-ribose 1-phosphate + uracil  (cytosol)
   Genes: g.231.peg.5146

44. guanosine-5-triphosphate,3-diphosphate diphosphatase (GTPDPDP), EC 3.6.1.11, 3.6.1.40
   Guanosine 3-diphosphate 5-triphosphate + Water -> proton + hydrogenphosphate + Guanosine 3,5-bis(diphosphate)  (cytosol)
   Genes: g.231.peg.4287

45. guanosine-3,5-bis(diphosphate) 3-diphosphatase (PPGPPDP), EC 3.1.7.2
   Water + Guanosine 3,5-bis(diphosphate) -> GDP + Diphosphate  (cytosol)
   Genes: g.231.peg.4349

46. Inosine hydrolase (INSH), EC 3.2.2.1, 3.2.2.2, 3.2.2.8
   Water + Inosine -> Hypoxanthine + D-ribose  (cytosol)
   Genes: g.231.peg.1250 or g.231.peg.1741

47. Nucleoside-Diphosphate Kinase (ATP:GDP) (NDPK1), EC 2.7.4.6
   ATP + GDP <-> ADP + GTP  (cytosol)
   Genes: g.231.peg.2764

48. 5-Nucleotidase (dAMP) (NTD6), EC 3.1.3.5, 3.1.3.89
   dAMP(2-) + Water -> 2-deoxyadenosine + hydrogenphosphate  (cytosol)
   Genes: g.231.peg.4104 or g.231.peg.5771

49. Deoxyadenosine Deaminase (DADA), EC 3.5.4.4
   2-deoxyadenosine + Water + proton -> Deoxyinosine + Ammonium  (cytosol)
   Genes: g.231.peg.1902

50. 5-Nucleotidase (AMP) (NTD7), EC 3.1.3.5
   AMP + Water -> Adenosine + hydrogenphosphate  (cytosol)
   Genes: g.231.peg.4104 or g.231.peg.5771

51. Adenosine Kinase (ADNK1), EC 2.7.1.20, 2.7.1.74
   Adenosine + ATP -> ADP + AMP + proton  (cytosol)
   Genes: g.231.peg.572

52. 3, 5-Cyclic-Nucleotide Phosphodiesterase (PDE4), EC 3.1.4.17, 3.1.4.35
   3,5-cyclic GMP(1-) + Water -> GMP + proton  (cytosol)
   Genes: g.231.peg.3442

53. Guanylate Kinase (GMP:ATP) (GK1), EC 2.7.4.8
   ATP + GMP <-> ADP + GDP  (cytosol)
   Genes: g.231.peg.4630 or g.231.peg.4630

54. guanylate kinase (GMPdATP) (GK2), EC 2.7.4.8
   dATP + GMP <-> dADP + GDP  (cytosol)
   Genes: g.231.peg.4630

55. adenylate kinase (dATP) (ADK7)
   AMP + dATP <-> ADP + dADP  (cytosol)
   Genes: 300267.13.peg.528

56. Nucleoside-Diphosphate Kinase (ATP:dADP) (NDPK8), EC 2.7.4.6
   ATP + dADP <-> ADP + dATP  (cytosol)
   Genes: g.231.peg.2764

57. ATP:AMP Phosphotransferase Ec:2.7.4.11 (r0345)
   ATP + dAMP(2-) <-> ADP + dADP  (cytosol)
   Genes: g.231.peg.4071

58. GMP Reductase (GMPR), EC 1.7.1.7
   GMP + 2 proton + Nicotinamide adenine dinucleotide phosphate - reduced -> IMP + Nicotinamide adenine dinucleotide phosphate + Ammonium  (cytosol)
   Genes: g.231.peg.122

59. Adenylosuccinate Synthase (ADSS), EC 6.3.4.4
   L-aspartate(1-) + GTP + IMP -> N6-(1,2-Dicarboxyethyl)-AMP + GDP + 2 proton + hydrogenphosphate  (cytosol)
   Genes: 300267.13.peg.5210

60. IMP Dehydrogenase (IMPD), EC 1.1.1.205
   Water + IMP + Nicotinamide adenine dinucleotide -> proton + Nicotinamide adenine dinucleotide - reduced + Xanthosine 5-phosphate  (cytosol)
   Genes: 300267.13.peg.3262

61. GMP Synthase (GMPS2), EC 6.3.5.2
   ATP + L-glutamine + Water + Xanthosine 5-phosphate -> AMP + L-glutamate(1-) + GMP + 2 proton + Diphosphate  (cytosol)
   Genes: 300267.13.peg.3261

62. 5-Nucleotidase (GMP) (NTD9), EC 3.1.3.5
   GMP + Water -> Guanosine + hydrogenphosphate  (cytosol)
   Genes: g.231.peg.5771 or g.231.peg.4104

63. Guanosine ribohydrolase (GNNUC), EC 3.2.2.1, 3.2.2.8
   Guanosine + Water -> Guanine + D-ribose  (cytosol)
   Genes: g.231.peg.1250 or g.231.peg.1741

64. guanosine kinase (GSNK), EC 2.7.1.73
   ATP + Guanosine -> ADP + GMP + proton  (cytosol)
   Genes: g.231.peg.4733

65. Guanosine Aminohydrolase (r1384), EC 3.5.4.15
   Guanosine + Water + proton <-> Ammonium + xanthosine  (cytosol)
   Genes: g.231.peg.1570

66. Xanthosine hydrolase (XTSNH), EC 3.2.2.1
   Water + xanthosine -> D-ribose + Xanthine  (cytosol)
   Genes: g.231.peg.1250 or g.231.peg.1741

67. 5-Nucleotidase (XMP) (NTD10), EC 3.1.3.5
   Water + Xanthosine 5-phosphate -> hydrogenphosphate + xanthosine  (cytosol)
   Genes: g.231.peg.5771 or g.231.peg.4104

68. Ribonucleoside-Diphosphate Reductase (ADP) (RNDR1), EC 1.17.4.1
   ADP + Reduced thioredoxin -> dADP + Water + Oxidized thioredoxin  (cytosol)
   Genes: g.231.peg.2909 or (g.231.peg.2534 and g.231.peg.2585 and g.231.peg.2109) or g.231.peg.2494

69. Ribonucleoside-Diphosphate Reductase (GDP) (RNDR2), EC 1.17.4.1
   GDP + Reduced thioredoxin -> dGDP + Water + Oxidized thioredoxin  (cytosol)
   Genes: g.231.peg.2909 or (g.231.peg.2534 and g.231.peg.2109 and g.231.peg.2585) or g.231.peg.2494

70. adenylate kinase (dGTP) (ADK9)
   AMP + dGTP <-> ADP + dGDP  (cytosol)
   Genes: 300267.13.peg.528

71. Deoxyguanylate Kinase (dGMP:ATP) (DGK1), EC 2.7.4.12, 2.7.4.13, 2.7.4.8
   ATP + dGMP <-> ADP + dGDP  (cytosol)
   Genes: g.231.peg.4630 or g.231.peg.4630

72. Nucleoside-Diphosphate Kinase (ATP:dGDP) (NDPK5), EC 2.7.4.6
   ATP + dGDP <-> ADP + dGTP  (cytosol)
   Genes: g.231.peg.2764

73. Nucleoside triphosphate tripolyhydrolase (NTPTP1), EC 3.1.5.1
   dGTP + Water -> Deoxyguanosine + triphosphate(5-)  (cytosol)
   Genes: g.231.peg.1078

74. ATP:Deoxyguanosine 5-Phosphotransferase (r0456)
   ATP + Deoxyguanosine -> ADP + dGMP + proton  (cytosol)

75. 5-Nucleotidase (dGMP) (NTD8), EC 3.1.3.5, 3.1.3.89
   dGMP + Water -> Deoxyguanosine + hydrogenphosphate  (cytosol)
   Genes: g.231.peg.4104 or g.231.peg.5771

76. adenylate kinase (Inorganic triphosphate) (ADK2), EC 2.7.4.3
   AMP + triphosphate(5-) <-> ADP + Diphosphate  (cytosol)
   Genes: g.231.peg.4071

77. Ribonucleoside-Diphosphate Reductase (UDP) (RNDR4), EC 1.17.4.1
   Reduced thioredoxin + UDP -> dUDP + Water + Oxidized thioredoxin  (cytosol)
   Genes: g.231.peg.2909 or (g.231.peg.2534 and g.231.peg.2585 and g.231.peg.2109) or g.231.peg.2494

78. ribonucleoside-triphosphate reductase (ATP) (RNTR1), EC 1.17.4.2
   ATP + Reduced thioredoxin -> dATP + Water + Oxidized thioredoxin  (cytosol)
   Genes: g.231.peg.4380

79. ribonucleoside-triphosphate reductase (GTP) (RNTR2), EC 1.17.4.2
   GTP + Reduced thioredoxin -> dGTP + Water + Oxidized thioredoxin  (cytosol)
   Genes: g.231.peg.4380

80. Sulfate Adenylyltransferase (SADT), EC 2.7.7.4
   ATP + proton + sulfate -> 5-adenylyl sulfate(2-) + Diphosphate  (cytosol)
   Genes: g.231.peg.2379 or g.231.peg.2418

81. Adenylyl-Sulfate Kinase (ADSK), EC 2.7.1.25
   5-adenylyl sulfate(2-) + ATP -> ADP + proton + Phosphoadenosine phosphosulfate  (cytosol)
   Genes: 300267.13.peg.3541

82. Thymidine Kinase (ATP:Thymidine) (TMDK1), EC 2.7.1.145, 2.7.1.21
   ATP + Thymidine -> ADP + dTMP + proton  (cytosol)
   Genes: g.231.peg.100

83. UMP Kinase (UMPK), EC 2.7.4.14, 2.7.4.22, 2.7.4.4
   ATP + UMP <-> ADP + UDP  (cytosol)
   Genes: 300267.13.peg.217

84. ITPcytidine 5-phosphotransferase (CYTDK3)
   Cytidine + ITP(3-) -> CMP + proton + IDP(3-)  (cytosol)
   Genes: g.231.peg.2573 or g.231.peg.2407

85. Nucleoside-Diphosphate Kinase (ATP:IDP) (NDPK9), EC 2.7.4.6
   ATP + IDP(3-) <-> ADP + ITP(3-)  (cytosol)
   Genes: g.231.peg.2764

Genes: g.231.peg.4971, g.231.peg.4958, 300267.13.peg.528, g.231.peg.4071, g.231.peg.3982, g.231.peg.4492, g.231.peg.572, g.231.peg.3023, 300267.13.peg.3541, 300267.13.peg.5210, g.231.peg.1275, g.231.peg.5652, g.231.peg.4652, g.231.peg.2366, g.231.peg.3948, g.231.peg.1616, g.231.peg.2407, g.231.peg.2573, g.231.peg.1902, g.231.peg.1663, g.231.peg.4630, g.231.peg.1150, g.231.peg.100, g.231.peg.5146, g.231.peg.122, 300267.13.peg.3261, g.231.peg.1250, g.231.peg.1741, g.231.peg.4733, g.231.peg.4287, 300267.13.peg.3262, g.231.peg.2764, 300267.13.peg.3272, g.231.peg.5771, g.231.peg.4104, g.231.peg.1078, g.231.peg.3442, g.231.peg.4349, g.231.peg.2909, g.231.peg.2534, g.231.peg.2585, g.231.peg.2109, g.231.peg.2494, g.231.peg.4380, g.231.peg.2379, g.231.peg.2418, g.231.peg.2500, 300267.13.peg.217, g.231.peg.1570